AGORA2 Eubacterium rectale ERR1022399: Butanoate metabolism
Organism: Eubacterium rectale ERR1022399
6 reactions and 2 genes.

1. acyl-CoA dehydrogenase (butanoyl-CoA) (ACOAD1i)
   crotonoyl-CoA(4-) + H+ + NADH → Butanoyl-CoA + NAD+  (cytosol)
   Genes: ERR1022399.contigs.RAST.CDS.727

2. Butyryl-CoA:acetate CoA-transferase (BTCOAACCOAT), EC 2.8.3.8
   Acetate + Butanoyl-CoA → Acetyl-CoA + Butyrate  (cytosol)

3. Conversion of crotonoyl-CoA to butyryl-CoA by Bcd-Etf complex (BTCOADH)
   crotonoyl-CoA(4-) + Oxidized ferredoxin + 2 H+ + 2 NADH ⇌ Butanoyl-CoA + Reduced ferredoxin + 2 NAD+  (cytosol)

4. Ferredoxin:NAD oxidoreductase, generating a proton motive force (FDNADOX_H), EC 1.18.1.3
   Reduced ferredoxin [cytosol] + NAD+ [cytosol] ⇌ Oxidized ferredoxin [cytosol] + H+ [extracellular space] + NADH [cytosol]

5. acetoacetyl-CoA reductase reversible (PHPB2i)
   Acetoacetyl-CoA + H+ + NADPH → (S)-3-hydroxybutanoyl-CoA(4-) + NADP+  (cytosol)
   Genes: ERR1022399.contigs.RAST.CDS.726

6. (S)-3-Hydroxybutanoyl-coa[c] 3-epimerase (3HBCOAE), EC 5.1.2.3
   (S)-3-hydroxybutanoyl-CoA(4-) ⇌ (R)-3-hydroxybutanoyl-CoA(4-)  (cytosol)